One subsystem of EMBL GEMs Corynebacterium accolens ATCC 49725, a genome-scale metabolic model of Corynebacterium accolens ATCC 49725: 4 reactions.
The model file names no subsystems; reactions are grouped by the subsystem or pathway that their identifiers have in BiGG, VMH, KEGG or MetaCyc, so a group may be only a fragment of its pathway.

1. Galactosyltransferase LPS O antigen biosynthesis
   Undecaprenyl phosphate + UDPgalactose -> UMP + Undecaprenyl-diphosphate-galactose  (cytosol)

2. Rhamnosyl transferase LPS O antigen biosynthesis
   DTDP-L-rhamnose + Undecaprenyl-diphosphate-galactose -> DTDP + H+ + Undecaprenyl-diphosphate-galactose-rhamnose  (cytosol)

3. Mannosyl transferase LPS O antigen biosynthesis
   GDP-D-mannose + Undecaprenyl-diphosphate-galactose-rhamnose -> GDP + H+ + Undecaprenyl-diphosphate-galactose-rhamnose-mannose  (cytosol)

4. Abequosyl transferase LPS O antigen biosynthesis
   Undecaprenyl-diphosphate-galactose-rhamnose-mannose + CDP-abequose -> CDP + H+ + Undecaprenyl diphosphate galactose-rhamnose-mannose-abequose  (cytosol)

Subsystem: Lipopolysaccharide Biosynthesis / Recycling